Aromatic Compounds Degradation, B Ketoadipate pathway in an organism or community that the file does not name
Subsystem of GapfilledCSC031 (pnnl-predictive-phenomics/concerto), a genome-scale metabolic model of an organism or community that the file does not name. It holds 6 reactions and 1 gene.
The model file names no subsystems; reactions are grouped by the subsystem or pathway that their identifiers have in BiGG, VMH, KEGG or MetaCyc, so a group may be only a fragment of its pathway.

1. Vanillateoxygen oxidoreductase  demethylating, EC 1.14.13.82
   H+ + NADH + O2 + Vanillate → 3,4-Dihydroxybenzoate + Formaldehyde + H2O + NAD+  (cytosol)
   Genes: LFNDFJ_07365

2. Protocatechuate 3 4 dioxygenase, EC 1.13.11.3
   3,4-Dihydroxybenzoate + O2 → Cis,cis-Butadiene-1,2,4-tricarboxylate + 2 H+  (cytosol)

3. 3 carboxy cis cis muconate cycloisomerase, EC 5.5.1.2
   Cis,cis-Butadiene-1,2,4-tricarboxylate + H+ → 4-Carboxymuconolactone  (cytosol)

4. 4-CARBOXYMUCONOLACTONE-DECARBOXYLASE-RXN, EC 4.1.1.44
   4-Carboxymuconolactone + H+ → 5-Oxo-4,5-dihydrofuran-2-acetate + CO2  (cytosol)

5. 3-oxoadipate enol-lactone hydrolase, EC 3.1.1.24
   5-Oxo-4,5-dihydrofuran-2-acetate + H2O → 3-Oxoadipate + H+  (cytosol)

6. 3-oxoadipate CoA-transferase, EC 2.8.3.6
   3-Oxoadipate + Succinyl-CoA → 3-Oxoadipyl-CoA + Succinate  (cytosol)